One subsystem of EMBL GEMs Acinetobacter guillouiae NIPH 991, a genome-scale metabolic model of Acinetobacter guillouiae NIPH 991: 166 reactions and 8 genes.
The model file names no subsystems; reactions are grouped by the subsystem or pathway that their identifiers have in BiGG, VMH, KEGG or MetaCyc, so a group may be only a fragment of its pathway.

- 3,4-Dihydroxyphenylacetaldehyde [extracellular space] ⇌ 3,4-Dihydroxyphenylacetaldehyde [periplasm]. Dihydroxyphenylacetaldehyde transport via diffusion (extracellular to periplasm), encoded by AS4_RS12500.
- 3 Hydroxyphenylacetic acid [extracellular space] ⇌ 3 Hydroxyphenylacetic acid [periplasm]. 3 hydroxyphenylacetic acid transport via diffusion extracellular to periplasm, encoded by AS4_RS12500.
- 4-Hydroxy-benzyl alcohol [extracellular space] ⇌ 4-Hydroxy-benzyl alcohol [periplasm]. 4-hydroxy-benzyl alcohol transport via diffusion (extracellular to periplasm), encoded by AS4_RS02230 or WP_004820996.1.
- 4-Aminobutanoate [extracellular space] ⇌ 4-Aminobutanoate [periplasm]. 4-aminobutyrate transport via diffusion (extracellular to periplasm), encoded by AS4_RS12500.
- Acetoacetate [extracellular space] ⇌ Acetoacetate [periplasm]. Acetoacetate transport via diffusion (extracellular to periplasm), encoded by AS4_RS12500.
- Acetaldehyde [extracellular space] ⇌ Acetaldehyde [periplasm]. Acetaldehyde transport via diffusion (extracellular to periplasm), encoded by AS4_RS12500.
- Cis-Aconitate [extracellular space] ⇌ Cis-Aconitate [periplasm]. Cisaconitat transport via diffusion extracellular to periplasm, encoded by WP_004817258.1 or AS4_RS12500.
- O-Acetyl-L-serine [extracellular space] ⇌ O-Acetyl-L-serine [periplasm]. O-Acetyl-L-serine transport via diffusion (extracellular to periplasm), encoded by AS4_RS12500.
- Acetate [extracellular space] ⇌ Acetate [periplasm]. Acetate transport via diffusion (extracellular to periplasm), encoded by AS4_RS02230 or WP_004820996.1 or AS4_RS12500.
- Adenine [extracellular space] ⇌ Adenine [periplasm]. Adenine transport via diffusion (extracellular to periplasm), encoded by AS4_RS12500.
- Agmatine [extracellular space] ⇌ Agmatine [periplasm]. Agmatine transport via diffusion (extracellular to periplasm), encoded by AS4_RS12500.
- 2-Oxoglutarate [extracellular space] ⇌ 2-Oxoglutarate [periplasm]. Alpha-ketoglutarate transport via diffusion (extracellular to periplasm), encoded by AS4_RS12500.
- D-Alanyl-D-alanine [extracellular space] ⇌ D-Alanyl-D-alanine [periplasm]. D-alanyl-D-alanine (DalaDala) transport via diffusion (extracellular to periplasm), encoded by AS4_RS12500.
- L-Alanine [extracellular space] ⇌ L-Alanine [periplasm]. L-alanine transport via diffusion (extracellular to periplasm), encoded by AS4_RS12500.
- N-Acetyl-D-glucosamine(anhydrous)N-Acetylmuramic acid [extracellular space] ⇌ N-Acetyl-D-glucosamine(anhydrous)N-Acetylmuramic acid [periplasm]. GlcNAc-anhMurNAc transport via diffusion (extracellular to periplasm), encoded by AS4_RS12500.
- L-Arabinose [extracellular space] ⇌ L-Arabinose [periplasm]. L-arabinose transport via diffusion (extracellular to periplasm), encoded by AS4_RS12500.
- L-Arginine [extracellular space] ⇌ L-Arginine [periplasm]. L-arginine transport via diffusion (extracellular to periplasm), encoded by WP_004816539.1 or AS4_RS12500.
- L-Asparagine [extracellular space] ⇌ L-Asparagine [periplasm]. L-asparagine transport via diffusion (extracellular to periplasm), encoded by AS4_RS12500.
- Arsenite [extracellular space] ⇌ Arsenite [periplasm]. Arsenite transport via diffusion (extracellular to periplasm), encoded by AS4_RS12500.
- L-Aspartate [extracellular space] ⇌ L-Aspartate [periplasm]. L-aspartate transport via diffusion (extracellular to periplasm), encoded by AS4_RS12500.
- Beta-Alanine [extracellular space] ⇌ Beta-Alanine [periplasm]. Beta-alanine transport via diffusion (extracellular to periplasm), encoded by AS4_RS12500.
- Butanesulfonate [extracellular space] ⇌ Butanesulfonate [periplasm]. Butanesulfonate transport via diffusion (extracellular to periplasm), encoded by AS4_RS02230 or WP_004820996.1 or AS4_RS12500.
- Butyrate (n-C4:0) [extracellular space] ⇌ Butyrate (n-C4:0) [periplasm]. Butyrate transport via diffusion (extracellular to periplasm), encoded by AS4_RS02230 or WP_004820996.1 or AS4_RS12500.
- Calcium [extracellular space] ⇌ Calcium [periplasm]. Calcium (Ca+2) transport via diffusion (extracellular to periplasm) (EC 3.6.3.8), encoded by AS4_RS02230 or WP_004820996.1 or AS4_RS12500.
- Cadmium [extracellular space] ⇌ Cadmium [periplasm]. Cadmium (Cd+2) transport via diffusion (extracellular to periplasm), encoded by AS4_RS02230 or WP_004820996.1 or AS4_RS12500.
- Cys-Gly [extracellular space] ⇌ Cys-Gly [periplasm]. L-Cysteinylglycine transport via diffusion (extracellular to periplasm), encoded by AS4_RS12500.
- Choline [extracellular space] ⇌ Choline [periplasm]. Choline transport via diffusion (extracellular to periplasm), encoded by AS4_RS12500.
- N,N'-diacetylchitobiose [extracellular space] ⇌ N,N'-diacetylchitobiose [periplasm]. Chitobiose transport via diffusion (extracellular to periplasm), encoded by AS4_RS12500.
- Citrate [extracellular space] ⇌ Citrate [periplasm]. Citrate transport via diffusion (extracellular to periplasm), encoded by WP_004817258.1 or AS4_RS12500.
- Chloride [extracellular space] ⇌ Chloride [periplasm]. Chloride (Cl-1) transport via diffusion (extracellular to periplasm), encoded by AS4_RS02230 or WP_004820996.1 or AS4_RS12500.
- CO2 [extracellular space] ⇌ CO2 [periplasm]. CO2 transport via diffusion (extracellular to periplasm), encoded by AS4_RS02230 or WP_004820996.1 or AS4_RS12500.
- Co2+ [extracellular space] ⇌ Co2+ [periplasm]. Cobalt (Co+2) transport via diffusion (extracellular to periplasm), encoded by AS4_RS02230 or WP_004820996.1 or AS4_RS12500.
- L-Carnitine [extracellular space] ⇌ L-Carnitine [periplasm]. L-carnitine transport via diffusion (extracellular to periplasm), encoded by AS4_RS12500.
- Cu2+ [extracellular space] ⇌ Cu2+ [periplasm]. Copper (Cu+2) transport via diffusion (extracellular to periplasm), encoded by AS4_RS02230 or WP_004820996.1 or AS4_RS12500.
- Cu+ [extracellular space] ⇌ Cu+ [periplasm]. Copper (Cu+1) transport via diffusion (extracellular to periplasm), encoded by AS4_RS02230 or WP_004820996.1 or AS4_RS12500.
- L-Cysteine [extracellular space] ⇌ L-Cysteine [periplasm]. L-cysteine transport via diffusion (extracellular to periplasm), encoded by AS4_RS12500.
- Cytidine [extracellular space] ⇌ Cytidine [periplasm]. Cytidine transport via diffusion (extracellular to periplasm), encoded by AS4_RS12500.
- D-Alanine [extracellular space] ⇌ D-Alanine [periplasm]. D-Alanine transport via diffusion (extracellular to periplasm), encoded by AS4_RS12500.
- D Arabinose [extracellular space] ⇌ D Arabinose [periplasm]. D-arabinose transport via diffusion (extracellular to periplasm), encoded by AS4_RS12500.
- Decanoate (n-C10:0) [extracellular space] ⇌ Decanoate (n-C10:0) [periplasm]. Decanoate transport via diffusion (extracellular to periplasm), encoded by AS4_RS12500.
- D-Lactate [extracellular space] ⇌ D-Lactate [periplasm]. D-lactate transport via diffusion (extracellular to periplasm), encoded by AS4_RS12500.
- Dimethyl sulfoxide [extracellular space] ⇌ Dimethyl sulfoxide [periplasm]. Dimethyl sulfoxide transport via diffusion (extracellular to periplasm), encoded by AS4_RS12500.
- Dimethyl sulfide [extracellular space] ⇌ Dimethyl sulfide [periplasm]. Dimethyl sulfide transport via diffusion (extracellular to periplasm), encoded by AS4_RS12500.
- Dopamine [extracellular space] ⇌ Dopamine [periplasm]. Dopamine transport via diffusion (extracellular to periplasm), encoded by AS4_RS12500.
- D-Serine [extracellular space] ⇌ D-Serine [periplasm]. D-serine transport via diffusion (extracellular to periplasm), encoded by AS4_RS12500.
- Ethanesulfonate [extracellular space] ⇌ Ethanesulfonate [periplasm]. Ethanesulfonate transport via diffusion (extracellular to periplasm), encoded by AS4_RS02230 or WP_004820996.1 or AS4_RS12500.
- Ethanol [extracellular space] ⇌ Ethanol [periplasm]. Ethanol transport via diffusion (extracellular to periplasm), encoded by AS4_RS02230 or WP_004820996.1 or AS4_RS12500.
- Formaldehyde [extracellular space] ⇌ Formaldehyde [periplasm]. Formaldehyde transport via diffusion (extracellular to periplasm), encoded by AS4_RS12500.
- Fe2+ [extracellular space] ⇌ Fe2+ [periplasm]. Iron (II) transport via diffusion (extracellular to periplasm), encoded by AS4_RS02230 or WP_004820996.1 or AS4_RS12500.
- Fe3+ [extracellular space] ⇌ Fe3+ [periplasm]. Iron (III) transport via diffusion (extracellular to periplasm), encoded by AS4_RS02230 or WP_004820996.1 or AS4_RS12500.
- Formamide [extracellular space] ⇌ Formamide [periplasm]. Formamide transport via diffusion extracellular to periplasm, encoded by AS4_RS12500.
- Formate [extracellular space] ⇌ Formate [periplasm]. Formate transport via diffusion (extracellular to periplasm), encoded by AS4_RS02230 or WP_004820996.1 or AS4_RS12500.
- L-Fucose [extracellular space] ⇌ L-Fucose [periplasm]. L-fucose transport via diffusion (extracellular to periplasm), encoded by AS4_RS12500.
- Fumarate [extracellular space] ⇌ Fumarate [periplasm]. Fumarate transport via diffusion (extracellular to periplasm), encoded by AS4_RS12500.
- Sn-Glycero-3-phosphocholine [extracellular space] ⇌ Sn-Glycero-3-phosphocholine [periplasm]. Glycero-3-phosphocholine transport via diffusion (extracellular to periplasm), encoded by AS4_RS12500.
- Sn-Glycero-3-phosphoethanolamine [extracellular space] ⇌ Sn-Glycero-3-phosphoethanolamine [periplasm]. Glycero-3-phosphoethanolamine transport via diffusion (extracellular to periplasm), encoded by AS4_RS12500.
- Glycerophosphoglycerol [extracellular space] ⇌ Glycerophosphoglycerol [periplasm]. Glycerophoglycerol transport via diffusion (extracellular to periplasm), encoded by AS4_RS12500.
- Sn-Glycero-3-phospho-1-inositol [extracellular space] ⇌ Sn-Glycero-3-phospho-1-inositol [periplasm]. Glycero-3-phospho-1-inositol transport via diffusion (extracellular to periplasm), encoded by AS4_RS12500.
- Glycerophosphoserine [extracellular space] ⇌ Glycerophosphoserine [periplasm]. Glycerophosphserine transport via diffusion (extracellular to periplasm), encoded by AS4_RS12500.
- Beta D-Galactose [extracellular space] ⇌ Beta D-Galactose [periplasm]. Beta D-galactose transport via diffusion (extracellular to periplasm), encoded by AS4_RS12500.
- D-Galactarate [extracellular space] ⇌ D-Galactarate [periplasm]. D-galactarte transport via diffusion (extracellular to periplasm), encoded by AS4_RS12500.
- D-Galactose [extracellular space] ⇌ D-Galactose [periplasm]. D-galactose transport via diffusion (extracellular to periplasm), encoded by AS4_RS12500.
- D-Galacturonate [extracellular space] ⇌ D-Galacturonate [periplasm]. D-galacturonate transport via diffusion (extracellular to periplasm), encoded by AS4_RS02230 or WP_004820996.1 or AS4_RS12500.
- D-Gluconate [extracellular space] ⇌ D-Gluconate [periplasm]. D-gluconate transport via diffusion (extracellular to periplasm), encoded by AS4_RS12500.
- D-Glucarate [extracellular space] ⇌ D-Glucarate [periplasm]. D-glucarate transport via diffusion (extracellular to periplasm), encoded by AS4_RS12500.
- D-Glucose [extracellular space] ⇌ D-Glucose [periplasm]. Glucose transport via diffusion (extracellular to periplasm), encoded by WP_004817778.1 or WP_004820500.1 or AS4_RS12500.
- D-Glucuronate [extracellular space] ⇌ D-Glucuronate [periplasm]. D-glucuronat transport via diffusion (extracellular to periplasm), encoded by AS4_RS02230 or WP_004820996.1 or AS4_RS12500.
- L-Glutamine [extracellular space] ⇌ L-Glutamine [periplasm]. L-glutamine transport via diffusion (extracellular to periplasm), encoded by AS4_RS12500.
- L-Glutamate [extracellular space] ⇌ L-Glutamate [periplasm]. L-glutamate transport via diffusion (extracellular to periplasm), encoded by AS4_RS12500.
- Glycine betaine [extracellular space] ⇌ Glycine betaine [periplasm]. Glycine betaine transport via diffusion (extracellular to periplasm), encoded by AS4_RS12500.
- Glycerol 2-phosphate [extracellular space] ⇌ Glycerol 2-phosphate [periplasm]. Glycerol-2-phosphate transport via diffusion (extracellular to periplasm), encoded by AS4_RS12500.
- Glycerol 3-phosphate [extracellular space] ⇌ Glycerol 3-phosphate [periplasm]. Glycerol-3-phosphate transport via diffusion (extracellular to periplasm), encoded by AS4_RS12500.
- (R)-Glycerate [extracellular space] ⇌ (R)-Glycerate [periplasm]. D-glycerate transport via diffusion (extracellular to periplasm), encoded by AS4_RS12500.
- Glycolate [extracellular space] ⇌ Glycolate [periplasm]. Glycolate transport via diffusion (extracellular to periplasm), encoded by AS4_RS12500.
- Glycerol [extracellular space] ⇌ Glycerol [periplasm]. Glycerol transport via diffusion (extracellular to periplasm), encoded by WP_004817778.1 or AS4_RS02230 or WP_004820996.1 or AS4_RS12500.
- Glycine [extracellular space] ⇌ Glycine [periplasm]. Glycine transport via diffusion (extracellular to periplasm), encoded by AS4_RS12500.
- Reduced glutathione [extracellular space] ⇌ Reduced glutathione [periplasm]. Glutathione transport via diffusion (extracellular to periplasm), encoded by AS4_RS12500.
- Hydrogen peroxide [extracellular space] ⇌ Hydrogen peroxide [periplasm]. Hydrogen peroxide transport via diffusion (external), encoded by AS4_RS12500.
- H2O [extracellular space] ⇌ H2O [periplasm]. H2O transport via diffusion (extracellular to periplasm), encoded by WP_004817239.1 or AS4_RS02230 or WP_004820996.1 or AS4_RS12500 (can also be spontaneous).
- Hydrogen sulfide [extracellular space] ⇌ Hydrogen sulfide [periplasm]. H2s transport via diffusion (extracellular to periplasm), encoded by AS4_RS12500.
- H2 [extracellular space] ⇌ H2 [periplasm]. Hydrogen transport via diffusion (extracellular to periplasm), encoded by AS4_RS02230 or WP_004820996.1 or AS4_RS12500.
- 3-hydroxycinnamic acid [extracellular space] ⇌ 3-hydroxycinnamic acid [periplasm]. 3-hydroxycinnamic acid transport via diffusion (extracellular to periplasm), encoded by AS4_RS12500.
- L-Histidine [extracellular space] ⇌ L-Histidine [periplasm]. L-histidine transport via diffusion (extracellular to periplasm), encoded by AS4_RS12500.
- L-Homoserine [extracellular space] ⇌ L-Homoserine [periplasm]. L-homoserine transport via diffusion (extracellular to periplasm), encoded by AS4_RS12500.
- 3-(3-hydroxy-phenyl)propionate [extracellular space] ⇌ 3-(3-hydroxy-phenyl)propionate [periplasm]. 3-(3-hydroxyphenyl)propionate transport via diffusion (extracellular to periplasm), encoded by AS4_RS12500.
- H+ [extracellular space] ⇌ H+ [periplasm]. Proton transport via diffusion (extracellular to periplasm), encoded by AS4_RS02230 or WP_004820996.1 or AS4_RS12500.
- Hexanoate (n-C6:0) [extracellular space] ⇌ Hexanoate (n-C6:0) [periplasm]. Hexanoate transport via diffusion (extracellular to periplasm), encoded by AS4_RS12500.
- Hypoxanthine [extracellular space] ⇌ Hypoxanthine [periplasm]. Hypoxanthine transport via diffusion (extracellular to periplasm), encoded by AS4_RS02230 or WP_004820996.1 or AS4_RS12500.
- Isocitrate [extracellular space] ⇌ Isocitrate [periplasm]. Citrate transport via diffusion extracellular to periplasm, encoded by WP_004817258.1 or AS4_RS12500.
- L-Isoleucine [extracellular space] ⇌ L-Isoleucine [periplasm]. L-isoleucine transport via diffusion (extracellular to periplasm), encoded by AS4_RS02230 or WP_004820996.1 or AS4_RS12500.
- Indole [extracellular space] ⇌ Indole [periplasm]. Indole transport via diffusion (extracellular to periplasm), encoded by AS4_RS12500.
- Myo-Inositol [extracellular space] ⇌ Myo-Inositol [periplasm]. Inositol transport via diffusion (extracellular to periplasm), encoded by AS4_RS12500.
- Isethionic acid [extracellular space] ⇌ Isethionic acid [periplasm]. Isethionate transport via diffusion (extracellular to periplasm), encoded by AS4_RS02230 or WP_004820996.1 or AS4_RS12500.
- Potassium [extracellular space] ⇌ Potassium [periplasm]. Potassium transport via diffusion (extracellular to periplasm), encoded by AS4_RS02230 or WP_004820996.1 or AS4_RS12500.
- L-alanine-D-glutamate [extracellular space] ⇌ L-alanine-D-glutamate [periplasm]. L-alanyl-D-glutamate transport via diffusion (extracellular to periplasm), encoded by AS4_RS12500.
- L-alanine-L-glutamate [extracellular space] ⇌ L-alanine-L-glutamate [periplasm]. L-alanyl-L-glutamate transport via diffusion (extracellular to periplasm), encoded by AS4_RS12500.
- Lactose [extracellular space] ⇌ Lactose [periplasm]. Lactose transport via diffusion (extracellular to periplasm), encoded by AS4_RS12500.
- L-Leucine [extracellular space] ⇌ L-Leucine [periplasm]. L-leucine transport via diffusion (extracellular to periplasm), encoded by AS4_RS02230 or WP_004820996.1 or AS4_RS12500.
- L-Lactate [extracellular space] ⇌ L-Lactate [periplasm]. L-lactate transport via diffusion (extracellular to periplasm), encoded by AS4_RS12500.
- L-Lysine [extracellular space] ⇌ L-Lysine [periplasm]. L-lysine transport via diffusion (extracellular to periplasm), encoded by WP_004816539.1 or AS4_RS02230 or WP_004820996.1 or AS4_RS12500.
- D-Malate [extracellular space] ⇌ D-Malate [periplasm]. D-Malate transport via diffusion (extracellular to periplasm), encoded by AS4_RS12500.
- L-Malate [extracellular space] ⇌ L-Malate [periplasm]. Malate transport via diffusion (extracellular to periplasm), encoded by AS4_RS12500.
- D-Mannose 6-phosphate [extracellular space] ⇌ D-Mannose 6-phosphate [periplasm]. Mannose 6-phosphate transport via diffusion (extracellular to periplasm), encoded by AS4_RS12500.
- Melibiose [extracellular space] ⇌ Melibiose [periplasm]. Melibiose transport via diffusion (extracellular to periplasm), encoded by AS4_RS12500.
- Methanol [extracellular space] ⇌ Methanol [periplasm]. Methanol transport via diffusion (extracellular to periplasm), encoded by AS4_RS02230 or WP_004820996.1 or AS4_RS12500.
- L-Methionine [extracellular space] ⇌ L-Methionine [periplasm]. L-methionine transport via diffusion (extracellular to periplasm), encoded by AS4_RS12500.
- Magnesium [extracellular space] ⇌ Magnesium [periplasm]. Magnesium (Mg+2) transport via diffusion (extracellular to periplasm), encoded by AS4_RS02230 or WP_004820996.1 or AS4_RS12500.
- S-Methyl-L-methionine [extracellular space] ⇌ S-Methyl-L-methionine [periplasm]. S-methyl-L-methionine transport via diffusion (extracellular to periplasm), encoded by AS4_RS12500.
- Mn2+ [extracellular space] ⇌ Mn2+ [periplasm]. Manganese (Mn+2) transport via diffusion (extracellular to periplasm), encoded by AS4_RS02230 or WP_004820996.1 or AS4_RS12500.
- Molybdate [extracellular space] ⇌ Molybdate [periplasm]. Molybdate transport via diffusion (extracellular to periplasm), encoded by AS4_RS02230 or WP_004820996.1 or AS4_RS12500.
- Methanesulfonate [extracellular space] ⇌ Methanesulfonate [periplasm]. Methanesulfonate transport via diffusion (extracellular to periplasm), encoded by AS4_RS02230 or WP_004820996.1 or AS4_RS12500.
- Nitrous oxide [extracellular space] ⇌ Nitrous oxide [periplasm]. Nitrious oxide transport via diffusion (extracellular to periplasm), encoded by AS4_RS12500.
- Nicotinate [extracellular space] ⇌ Nicotinate [periplasm]. Nicotinic acid transport via diffusion (extracellular to periplasm), encoded by AS4_RS12500.
- Sodium [extracellular space] ⇌ Sodium [periplasm]. Sodium transport via diffusion (extracellular to periplasm), encoded by AS4_RS02230 or WP_004820996.1 or AS4_RS12500.
- Ammonium [extracellular space] ⇌ Ammonium [periplasm]. Ammonia transport via diffusion (extracellular to periplasm), encoded by AS4_RS02230 or WP_004820996.1 or AS4_RS12500 (can also be spontaneous).
- Nickel [extracellular space] ⇌ Nickel [periplasm]. Nickel transport via diffusion (extracellular to periplasm), encoded by AS4_RS02230 or WP_004820996.1 or AS4_RS12500.
- NMN [extracellular space] ⇌ NMN [periplasm]. NMN transport via diffusion (extracellular to periplasm), encoded by AS4_RS12500.
- Nitrite [extracellular space] ⇌ Nitrite [periplasm]. Nitrite transport via diffusion (extracellular to periplasm), encoded by AS4_RS02230 or WP_004820996.1 or AS4_RS12500.
- Nitrate [extracellular space] ⇌ Nitrate [periplasm]. Nitrate transport via diffusion (extracellular to periplasm), encoded by AS4_RS02230 or WP_004820996.1 or AS4_RS12500.
- Nitric oxide [extracellular space] ⇌ Nitric oxide [periplasm]. Nitric oxide transport via diffusion (extracellular to periplasm), encoded by AS4_RS12500.
- O2 [extracellular space] ⇌ O2 [periplasm]. Oxygen transport via diffusion (extracellular to periplasm), encoded by AS4_RS12500.
- Oxaloacetate [extracellular space] ⇌ Oxaloacetate [periplasm]. Oxaloacetate transport via diffusion extracellular to periplasm (EC 5.3.2.2), encoded by AS4_RS12500.
- Octanoate (n-C8:0) [extracellular space] ⇌ Octanoate (n-C8:0) [periplasm]. Octanoate transport via diffusion (extracellular to periplasm), encoded by AS4_RS12500.
- Ornithine [extracellular space] ⇌ Ornithine [periplasm]. Ornithine transport via diffusion (extracellular to periplasm), encoded by AS4_RS12500.
- Orotate [extracellular space] ⇌ Orotate [periplasm]. Orotate transport via diffusion (extracellular to periplasm), encoded by AS4_RS12500.
- Phenylacetaldehyde [extracellular space] ⇌ Phenylacetaldehyde [periplasm]. Phenethylacetaldehyde transport via diffusion (extracellular to periplasm), encoded by AS4_RS12500.
- L-Phenylalanine [extracellular space] ⇌ L-Phenylalanine [periplasm]. L-phenylalanine transport via diffusion (extracellular to periplasm), encoded by AS4_RS12500.
- Phosphate [extracellular space] ⇌ Phosphate [periplasm]. Phosphate transport via diffusion (extracellular to periplasm), encoded by AS4_RS02230 or WP_004820996.1 or AS4_RS12500.
- Propionate (n-C3:0) [extracellular space] ⇌ Propionate (n-C3:0) [periplasm]. Propionate transport via diffusion, encoded by AS4_RS02230 or WP_004820996.1 or AS4_RS12500.
- Phenylpropanoate [extracellular space] ⇌ Phenylpropanoate [periplasm]. 3-phenylpropionate transport via diffusion (extracellular to periplasm), encoded by AS4_RS12500.
- L-Prolinylglycine [extracellular space] ⇌ L-Prolinylglycine [periplasm]. L-Prolinylglycine transport via diffusion (extracellular to periplasm), encoded by AS4_RS12500.
- L-Proline [extracellular space] ⇌ L-Proline [periplasm]. L-proline transport via diffusion (extracellular to periplasm), encoded by AS4_RS12500.
- Putrescine [extracellular space] ⇌ Putrescine [periplasm]. Putrescine transport via diffusion (extracellular to periplasm), encoded by AS4_RS12500.
- Pyridoxamine [extracellular space] ⇌ Pyridoxamine [periplasm]. Pyridoxamine transport via diffusion (extracellular), encoded by AS4_RS12500.
- Pyridoxine [extracellular space] ⇌ Pyridoxine [periplasm]. Pyridoxine transport via diffusion (extracellular), encoded by AS4_RS12500.
- Pyruvate [extracellular space] ⇌ Pyruvate [periplasm]. Pyruvate transport via diffusion (extracellular to periplasm), encoded by AS4_RS02230 or WP_004820996.1 or AS4_RS12500.
- Quinate [extracellular space] ⇌ Quinate [periplasm]. Quinate transport via diffusion (extracellular to periplasm), encoded by AS4_RS12500.
- D-Sorbitol [extracellular space] ⇌ D-Sorbitol [periplasm]. D-sorbitol transport via diffusion (extracellular to periplasm), encoded by AS4_RS12500.
- L-Serine [extracellular space] ⇌ L-Serine [periplasm]. L-serine transport via diffusion (extracellular to periplasm), encoded by AS4_RS12500.
- Shikimate [extracellular space] ⇌ Shikimate [periplasm]. Shikimate transport via diffusion (extracellular to periplasm), encoded by AS4_RS12500.
- Sulfite [extracellular space] ⇌ Sulfite [periplasm]. Sulfite transport via diffusion (extracellular to periplasm), encoded by AS4_RS02230 or WP_004820996.1 or AS4_RS12500.
- Sulfate [extracellular space] ⇌ Sulfate [periplasm]. Sulfate transport via diffusion (extracellular to periplasm), encoded by AS4_RS02230 or WP_004820996.1 or AS4_RS12500.
- Spermidine [extracellular space] ⇌ Spermidine [periplasm]. Spermidine transport via diffusion (extracellular to periplasm), encoded by AS4_RS12500.
- Succinate [extracellular space] ⇌ Succinate [periplasm]. Succinate transport via diffusion (extracellular to periplasm), encoded by AS4_RS12500.
- Sucrose [extracellular space] ⇌ Sucrose [periplasm]. Sucrose transport transport via diffusion (extracellular to periplasm), encoded by AS4_RS12500.
- Sulfoacetate [extracellular space] ⇌ Sulfoacetate [periplasm]. Sulfoaceate transport via diffusion (extracellular to periplasm), encoded by AS4_RS02230 or WP_004820996.1 or AS4_RS12500.
- D-tartrate [extracellular space] ⇌ D-tartrate [periplasm]. D-tartrate transport via diffusion (extracellular to periplasm), encoded by AS4_RS12500.
- Taurine [extracellular space] ⇌ Taurine [periplasm]. Taurine transport via diffusion (extracellular to periplasm), encoded by AS4_RS02230 or WP_004820996.1 or AS4_RS12500.
- Tetrathionate [extracellular space] ⇌ Tetrathionate [periplasm]. Tetrathionate transport via diffusion extracellular to periplasm, encoded by AS4_RS12500.
- Thymidine [extracellular space] ⇌ Thymidine [periplasm]. Thymidine transport via diffusion (extracellular to periplasm), encoded by AS4_RS12500.
- Thiamin [extracellular space] ⇌ Thiamin [periplasm]. Thiamine transport via diffusion (extracellular to periplasm), encoded by AS4_RS12500.
- L-Threonine [extracellular space] ⇌ L-Threonine [periplasm]. L-threonine transport via diffusion (extracellular to periplasm), encoded by AS4_RS12500.
- Trimethylamine N-oxide [extracellular space] ⇌ Trimethylamine N-oxide [periplasm]. Trimethylamine N-oxide transport via diffusion (extracellular to periplasm), encoded by AS4_RS12500.
- Trimethylamine [extracellular space] ⇌ Trimethylamine [periplasm]. Trimethylamine transport via diffusion (extracellular to periplasm), encoded by AS4_RS12500.
- Trehalose [extracellular space] ⇌ Trehalose [periplasm]. Trehalose transport via diffusion (extracellular to periplasm), encoded by AS4_RS12500.
- L-Tryptophan [extracellular space] ⇌ L-Tryptophan [periplasm]. L-tryptophan transport via diffusion (extracellular to periplasm), encoded by AS4_RS12500.
- Thiosulfate [extracellular space] ⇌ Thiosulfate [periplasm]. Thiosulfate transport via diffusion (extracellular to periplasm), encoded by AS4_RS02230 or WP_004820996.1 or AS4_RS12500.
- L-Tyrosine [extracellular space] ⇌ L-Tyrosine [periplasm]. L-tyrosine transport via diffusion (extracellular to periplasm), encoded by AS4_RS12500.
- Uracil [extracellular space] ⇌ Uracil [periplasm]. Uracil transport via diffusion (extracellular to periplasm), encoded by AS4_RS12500.
- Urea [extracellular space] ⇌ Urea [periplasm]. Urea transport via diffusion (extracellular to periplasm), encoded by AS4_RS12500.
- L-Valine [extracellular space] ⇌ L-Valine [periplasm]. L-valine transport via diffusion (extracellular to periplasm), encoded by AS4_RS02230 or WP_004820996.1 or AS4_RS12500.
- Xanthine [extracellular space] ⇌ Xanthine [periplasm]. Xanthine transport via diffusion (extracellular to periplasm), encoded by AS4_RS12500.
- Xanthosine [extracellular space] ⇌ Xanthosine [periplasm]. Xanthosine transport via diffusion (extracellular to periplasm), encoded by AS4_RS12500.
- D-Xylose [extracellular space] ⇌ D-Xylose [periplasm]. D-xylose transport via diffusion (extracellular to periplasm), encoded by AS4_RS12500.
- L-Xylulose [extracellular space] ⇌ L-Xylulose [periplasm]. L-xylulose transport via diffusion (extracellular to periplasm), encoded by AS4_RS12500.
- Zinc [extracellular space] ⇌ Zinc [periplasm]. Zinc (Zn+2) transport via diffusion (extracellular to periplasm), encoded by AS4_RS02230 or WP_004820996.1 or AS4_RS12500.

Genes: AS4_RS12500, AS4_RS02230, WP_004820996.1, WP_004817258.1, WP_004816539.1, WP_004817778.1, WP_004820500.1, WP_004817239.1

Subsystem: Transport, Outer Membrane Porin